AGORA 1.03 Citrobacter koseri ATCC BAA-895: Unassigned
Organism: Citrobacter koseri ATCC BAA-895
5 reactions and 3 genes.

1. Propanoate:CoA ligase (AMP-forming) irreversible (r0318i)
   ATP + H+ + propionate -> Propinol adenylate + Diphosphate  (cytosol)
   Genes: 6666666.58943.peg.3295

2. Propinol Adenylate:Coa Ligase (AMP-Forming) Ec:6.2.1.17 Ec:6.2.1.1 (r0220)
   Propinol adenylate + CoA <-> AMP + H+ + Propanoyl-CoA  (cytosol)
   Genes: 6666666.58943.peg.3295

3. ATP:(R)-Glycerate 3-Phosphotransferase Ec:2.7.1.31 (r0339)
   ATP + D-glycerate -> 3-Phospho-D-glycerate + ADP + H+  (cytosol)
   Genes: 6666666.58943.peg.3575

4. Isocitrate:NADP+ Oxidoreductase (Decarboxylating) Ec:1.1.1.42 (r0422)
   Isocitrate + NADP+ <-> oxalatosuccinate(3-) + H+ + NADPH  (cytosol)
   Genes: 6666666.58943.peg.1587

5. Oxalosuccinate:NADP+ Oxidoreductase (Decarboxylating) Ec:1.1.1.42 (r0082)
   oxalatosuccinate(3-) + H+ -> 2-Oxoglutarate + CO2  (cytosol)
   Genes: 6666666.58943.peg.1587

Genes: 6666666.58943.peg.1587, 6666666.58943.peg.3295, 6666666.58943.peg.3575